A KEGG organism pathway
Organism: Aeromonas hydrophila ML09-119 (Prokaryotes > Bacteria > other Gammaproteobacteria > Aeromonas) (part 2 of 2)
Derived from the reference map by orthology, which does not show that the pathway is active here.

Further reactions
- Pyruvate <=> Acetyl-CoA. Pyruvate + CoA + NAD+ <=> Acetyl-CoA + CO2 + NADH + H+ (R00209, EC 1.2.1.104). Catalysed by pyruvate dehydrogenase E1 component: aceE (AHML_20470); dihydrolipoyl dehydrogenase: AHML_20460; pyruvate dehydrogenase E2 component (dihydrolipoyllysine-residue acetyltransferase): AHML_20465.
- Pyruvate <=> Acetyl-CoA. Acetyl-CoA + Formate <=> CoA + Pyruvate (R00212, EC 2.3.1.54). Catalysed by formate C-acetyltransferase: AHML_10485.
- Succinate semialdehyde <=> Succinate. Succinate semialdehyde + NAD+ + H2O <=> Succinate + NADH + H+ (R00713, EC 1.2.1.16). Catalysed by succinate-semialdehyde dehydrogenase / glutarate-semialdehyde dehydrogenase: AHML_16185.
- Succinate semialdehyde <=> Succinate. Succinate semialdehyde + NADP+ + H2O <=> Succinate + NADPH + H+ (R00714, EC 1.2.1.16, 1.2.1.79). Catalysed by succinate-semialdehyde dehydrogenase / glutarate-semialdehyde dehydrogenase: AHML_16185.
- L-Glutamate <=> L-Glutamine. 2 L-Glutamate + NADP+ <=> L-Glutamine + 2-Oxoglutarate + NADPH + H+ (R00114, EC 1.4.1.13). Catalysed by glutamate synthase (NADPH) large chain: gltB; glutamate synthase (NADPH) small chain: gltD.
- L-Glutamate <=> 2-Oxoglutarate. L-Glutamate + NAD+ + H2O <=> 2-Oxoglutarate + Ammonia + NADH + H+ (R00243, EC 1.4.1.2). Catalysed by glutamate dehydrogenase: AHML_11495.
- 2-Oxoglutarate <=> Succinyl-CoA. 2-Oxoglutarate + CoA + NAD+ <=> Succinyl-CoA + CO2 + NADH + H+ (R08549, EC 1.2.1.105). Catalysed by 2-oxoglutarate dehydrogenase E1 component: sucA (AHML_10415); dihydrolipoyl dehydrogenase: AHML_20460; 2-oxoglutarate dehydrogenase E2 component (dihydrolipoamide succinyltransferase): AHML_10420.
- L-Glutamate <=> 4-Aminobutanoate. L-Glutamate <=> 4-Aminobutanoate + CO2 (R00261, EC 4.1.1.15). Catalysed by glutamate decarboxylase: AHML_18535.
- 4-Aminobutanoate <=> Succinate semialdehyde. 4-Aminobutanoate + 2-Oxoglutarate <=> Succinate semialdehyde + L-Glutamate (R01648, EC 2.6.1.19). Catalysed by 4-aminobutyrate aminotransferase / (S)-3-amino-2-methylpropionate transaminase / 5-aminovalerate transaminase: AHML_16190.
- L-Glutamate <=> L-Glutamyl-tRNA(Glu). tRNA(Glu) + L-Glutamate + ATP <=> L-Glutamyl-tRNA(Glu) + Diphosphate + AMP (R05578, EC 6.1.1.17). Catalysed by glutamyl-tRNA synthetase: gltX (AHML_18360).
- L-Glutamyl-tRNA(Glu) <=> (S)-4-Amino-5-oxopentanoate. L-Glutamyl-tRNA(Glu) + NADPH + H+ <=> (S)-4-Amino-5-oxopentanoate + tRNA(Glu) + NADP+ (R04109, EC 1.2.1.70). Catalysed by glutamyl-tRNA reductase: hemA (AHML_16945).
- (S)-4-Amino-5-oxopentanoate <=> 5-Aminolevulinate. 5-Aminolevulinate <=> (S)-4-Amino-5-oxopentanoate (R02272, EC 5.4.3.8). Catalysed by glutamate-1-semialdehyde 2,1-aminomutase: AHML_09420, AHML_18640.
- 5-Aminolevulinate <=> Porphobilinogen. 2 5-Aminolevulinate <=> Porphobilinogen + 2 H2O (R00036, EC 4.2.1.24). Catalysed by porphobilinogen synthase: AHML_00480.
- Porphobilinogen <=> Hydroxymethylbilane. 4 Porphobilinogen + H2O <=> Hydroxymethylbilane + 4 Ammonia (R00084, EC 2.5.1.61). Catalysed by hydroxymethylbilane synthase: hemC (AHML_02415).
- Hydroxymethylbilane <=> Uroporphyrinogen III. Hydroxymethylbilane <=> Uroporphyrinogen III + H2O (R03165, EC 4.2.1.75). Catalysed by uroporphyrinogen-III synthase: AHML_02410.
- Uroporphyrinogen III <=> Precorrin 2. 2 S-Adenosyl-L-methionine + Uroporphyrinogen III <=> 2 S-Adenosyl-L-homocysteine + Precorrin 2 (R03194, EC 2.1.1.107). Catalysed by uroporphyrin-III C-methyltransferase / precorrin-2 dehydrogenase / sirohydrochlorin ferrochelatase: AHML_13700, AHML_18885, AHML_21710; uroporphyrin-III C-methyltransferase: AHML_18215; uroporphyrin-III C-methyltransferase: AHML_02405.
- Precorrin 2 <=> Sirohydrochlorin. Precorrin 2 + NAD+ <=> Sirohydrochlorin + NADH + H+ (R03947, EC 1.3.1.76). Catalysed by uroporphyrin-III C-methyltransferase / precorrin-2 dehydrogenase / sirohydrochlorin ferrochelatase: AHML_13700, AHML_18885, AHML_21710.
- Isocitrate <=> Glyoxylate. Isocitrate <=> Succinate + Glyoxylate (R00479, EC 4.1.3.1). Catalysed by isocitrate/methylisocitrate lyase: AHML_15180.
- Isocitrate <=> 2-Oxoglutarate. Isocitrate + NAD+ <=> 2-Oxoglutarate + CO2 + NADH + H+ (R00709, EC 1.1.1.41). Catalysed by isocitrate dehydrogenase (NAD+): AHML_06140.
- 3-Phospho-D-glycerate <=> 3-Phosphonooxypyruvate. 3-Phospho-D-glycerate + NAD+ <=> 3-Phosphonooxypyruvate + NADH + H+ (R01513, EC 1.1.1.95). Catalysed by D-3-phosphoglycerate dehydrogenase / 2-oxoglutarate reductase: AHML_14490, AHML_17925.
- Glycerone phosphate <=> Methylglyoxal. Glycerone phosphate <=> Methylglyoxal + Orthophosphate (R01016, EC 4.2.3.3). Catalysed by methylglyoxal synthase: mgsA (AHML_20310).
- D-Ribose 5-phosphate <=> 5-Phospho-alpha-D-ribose 1-diphosphate. ATP + D-Ribose 5-phosphate <=> AMP + 5-Phospho-alpha-D-ribose 1-diphosphate (R01049, EC 2.7.6.1). Catalysed by ribose-phosphate pyrophosphokinase: AHML_16960.
- L-Serine <=> O-Acetyl-L-serine. L-Serine + Acetyl-CoA <=> O-Acetyl-L-serine + CoA (R00586, EC 2.3.1.30). Catalysed by serine O-acetyltransferase: cysE (AHML_00990).
- Hydrogen sulfide + O-Acetyl-L-serine <=> Acetate + L-Cysteine. O-Acetyl-L-serine + Hydrogen sulfide <=> L-Cysteine + Acetate (R00897, EC 2.5.1.47). Catalysed by cysteine synthase: AHML_16375.
- L-Serine <=> 5,10-Methylenetetrahydromethanopterin. L-Serine + 5,6,7,8-Tetrahydromethanopterin <=> 5,10-Methylenetetrahydromethanopterin + Glycine + H2O (R09099, EC 2.1.2.1). Catalysed by glycine hydroxymethyltransferase: glyA.
- 2-Phospho-D-glycerate <=> 3-Phospho-D-glycerate (R01518, EC 5.4.2.12). Catalysed by 2,3-bisphosphoglycerate-independent phosphoglycerate mutase: AHML_01445.
- alpha-D-Glucose 6-phosphate <=> beta-D-Fructose 6-phosphate (R02740, EC 5.3.1.9). Catalysed by glucose-6-phosphate isomerase: pgi; glucose-6-phosphate isomerase, archaeal: AHML_11205.
- Homogentisate <=> 4-Maleylacetoacetate. Homogentisate + Oxygen <=> 4-Maleylacetoacetate (R02519, EC 1.13.11.5). Catalysed by homogentisate 1,2-dioxygenase: AHML_14115.
- 4-Maleylacetoacetate <=> 4-Fumarylacetoacetate (R03181, EC 5.2.1.2). Catalysed by maleylacetoacetate isomerase: AHML_14105.
- 4-Hydroxybenzoate <=> Phenol. 4-Hydroxybenzoate <=> Phenol + CO2 (R01238, EC 4.1.1.61). Catalysed by flavin prenyltransferase: AHML_18785.
- Formate <=> CO2. Formate + NAD+ <=> H+ + CO2 + NADH (R00519, EC 1.17.1.9). Catalysed by formate dehydrogenase major subunit: AHML_16515; formate dehydrogenase iron-sulfur subunit: AHML_16510; formate dehydrogenase subunit gamma: AHML_16505.
- S-(Hydroxymethyl)glutathione <=> S-Formylglutathione. S-(Hydroxymethyl)glutathione + NAD+ <=> S-Formylglutathione + NADH + H+ (R06983, EC 1.1.1.284). Catalysed by S-(hydroxymethyl)glutathione dehydrogenase / alcohol dehydrogenase: AHML_01070.
- S-Formylglutathione <=> Formate. S-Formylglutathione + H2O <=> Formate + Glutathione (R00527, EC 3.1.2.12). Catalysed by S-formylglutathione hydrolase: AHML_01065.
- D-Gluconic acid <=> 6-Phospho-D-gluconate. ATP + D-Gluconic acid <=> ADP + 6-Phospho-D-gluconate (R01737, EC 2.7.1.12). Catalysed by gluconokinase: AHML_01415.
- L-Aspartate 4-semialdehyde <=> (2S,4S)-4-Hydroxy-2,3,4,5-tetrahydrodipicolinate. L-Aspartate 4-semialdehyde + Pyruvate <=> (2S,4S)-4-Hydroxy-2,3,4,5-tetrahydrodipicolinate + H2O (R10147, EC 4.3.3.7). Catalysed by 4-hydroxy-tetrahydrodipicolinate synthase: AHML_04540, AHML_14945, AHML_20185.
- 3-Hydroxypimeloyl-CoA <=> 3-Oxopimeloyl-CoA. 3-Hydroxypimeloyl-CoA + NAD+ <=> 3-Oxopimeloyl-CoA + NADH + H+ (R05305, EC 1.1.1.35). Catalysed by 3-hydroxyacyl-CoA dehydrogenase / enoyl-CoA hydratase / 3-hydroxybutyryl-CoA epimerase: fadJ; 3-hydroxyacyl-CoA dehydrogenase / enoyl-CoA hydratase / 3-hydroxybutyryl-CoA epimerase / enoyl-CoA isomerase: fadB.
- 3-Oxopimeloyl-CoA <=> Glutaryl-CoA. 3-Oxopimeloyl-CoA + CoA <=> Glutaryl-CoA + Acetyl-CoA (R05586, EC 2.3.1.16). Catalysed by acetyl-CoA acyltransferase: fadA, fadI.
- Xanthine <=> Urate. Xanthine + NAD+ + H2O <=> Urate + NADH + H+ (R02103, EC 1.17.1.4). Catalysed by xanthine dehydrogenase molybdenum-binding subunit: AHML_12135; xanthine dehydrogenase FAD-binding subunit: AHML_12130; xanthine dehydrogenase iron-sulfur-binding subunit: AHML_12125.
- Ammonia <=> L-Glutamine. ATP + L-Glutamate + Ammonia <=> ADP + Orthophosphate + L-Glutamine (R00253, EC 6.3.1.2). Catalysed by glutamine synthetase: AHML_01365, AHML_21800.
- Acrylic acid <=> Acrylamide. Acrylic acid + Ammonia <=> Acrylamide + H2O (R05551, EC 3.5.1.4). Catalysed by amidase: AHML_03790.
- 3'-Phosphoadenylyl sulfate <=> Adenylyl sulfate. 3'-Phosphoadenylyl sulfate + H2O <=> Adenylyl sulfate + Orthophosphate (R00508, EC 3.1.3.7). Catalysed by 3'(2'), 5'-bisphosphate nucleotidase: AHML_02990, AHML_18550.
- O-Succinyl-L-homoserine + Hydrogen sulfide <=> L-Homocysteine + Succinate (R01288, EC 2.5.1.48). Catalysed by cystathionine gamma-synthase: AHML_03015.
- Hydrogen sulfide <=> Sulfite. Sulfite + 3 NADH + 3 H+ <=> Hydrogen sulfide + 3 NAD+ + 3 H2O (R10146). Catalysed by anaerobic sulfite reductase subunit C: AHML_13695; anaerobic sulfite reductase subunit A: AHML_13685; anaerobic sulfite reductase subunit B: AHML_13690.
- Hydrogen sulfide <=> Sulfur. Hydrogen sulfide + NAD+ <=> Sulfur + NADH + H+ (R10419, EC 1.8.1.18). Catalysed by CoA-dependent NAD(P)H sulfur oxidoreductase: AHML_21470.
- Hydrogen sulfide <=> Sulfur. Hydrogen sulfide + NADP+ <=> Sulfur + NADPH + H+ (R10438, EC 1.8.1.18). Catalysed by CoA-dependent NAD(P)H sulfur oxidoreductase: AHML_21470.
- Thiosulfate <=> Sulfite. Thiosulfate + Cyanide ion <=> Sulfite + Thiocyanate (R01931, EC 2.8.1.1). Catalysed by thiosulfate sulfurtransferase: AHML_00560.
- Thiosulfate <=> Tetrathionate. Tetrathionate + 2 e- <=> 2 Thiosulfate (R10150). Catalysed by tetrathionate reductase subunit A: AHML_17565; tetrathionate reductase subunit B: AHML_17575; tetrathionate reductase subunit C: AHML_17570.
- Carbamoyl phosphate <=> Ammonia + CO2. ATP + Ammonia + HCO3- <=> ADP + Carbamoyl phosphate + H2O (R00150, EC 2.7.2.2). Catalysed by carbamate kinase: AHML_12195, AHML_15765, AHML_21560.
- D-Glucose 1-phosphate <=> UDP-glucose. UTP + D-Glucose 1-phosphate <=> Diphosphate + UDP-glucose (R00289, EC 2.7.7.9). Catalysed by UTP--glucose-1-phosphate uridylyltransferase: AHML_18560.
- UDP-glucose <=> UDP-glucuronate. UDP-glucose + H2O + 2 NAD+ <=> UDP-glucuronate + 2 NADH + 2 H+ (R00286, EC 1.1.1.22). Catalysed by UDPglucose 6-dehydrogenase: AHML_05305.
- O-Phospho-L-serine <=> L-Serine. O-Phospho-L-serine + H2O <=> L-Serine + Orthophosphate (R00582, EC 3.1.3.3). Catalysed by phosphoserine phosphatase: AHML_19390.
- (R)-Lactate <=> Pyruvate. (R)-Lactate + NAD+ <=> Pyruvate + NADH + H+ (R00704, EC 1.1.1.28). Catalysed by D-lactate dehydrogenase: AHML_21825.
- Ethanol <=> Acetaldehyde. Ethanol + NAD+ <=> Acetaldehyde + NADH + H+ (R00754, EC 1.1.1.1). Catalysed by S-(hydroxymethyl)glutathione dehydrogenase / alcohol dehydrogenase: AHML_01070; acetaldehyde dehydrogenase / alcohol dehydrogenase: AHML_13890; alcohol dehydrogenase: AHML_08140.
- D-Fructose 1-phosphate <=> Glycerone phosphate. D-Fructose 1-phosphate <=> Glycerone phosphate + D-Glyceraldehyde (R02568, EC 4.1.2.13). Catalysed by fructose-bisphosphate aldolase, class II: AHML_03990.
- alpha-D-Glucose <=> beta-D-Glucose (R01602, EC 5.1.3.3). Catalysed by aldose 1-epimerase: AHML_21630.
- beta-D-Glucose <=> beta-D-Glucose 6-phosphate. ATP + beta-D-Glucose <=> ADP + beta-D-Glucose 6-phosphate (R01600, EC 2.7.1.2). Catalysed by glucokinase: AHML_07330.
- beta-D-Glucose <=> beta-D-Glucose 6-phosphate. Polyphosphate + beta-D-Glucose <=> Polyphosphate + beta-D-Glucose 6-phosphate (R02187, EC 2.7.1.63). Catalysed by polyphosphate glucokinase: AHML_04640.
- alpha-D-Glucose <=> alpha-D-Glucose 6-phosphate. ATP + alpha-D-Glucose <=> ADP + alpha-D-Glucose 6-phosphate (R01786, EC 2.7.1.2). Catalysed by glucokinase: AHML_07330.
- alpha-D-Glucose <=> alpha-D-Glucose 6-phosphate. Polyphosphate + alpha-D-Glucose <=> Polyphosphate + alpha-D-Glucose 6-phosphate (R02189, EC 2.7.1.63). Catalysed by polyphosphate glucokinase: AHML_04640.
- D-Glucose 1-phosphate <=> alpha-D-Glucose 6-phosphate (R00959, EC 5.4.2.2). Catalysed by phosphoglucomutase: AHML_08530.
- Butanal <=> Butanoyl-CoA. Butanal + CoA + NAD+ <=> Butanoyl-CoA + NADH + H+ (R01172, EC 1.2.1.10). Catalysed by acetaldehyde dehydrogenase (acetylating): AHML_07245; acetaldehyde dehydrogenase / alcohol dehydrogenase: AHML_13890.
- Butanoyl-CoA <=> Crotonoyl-CoA. Butanoyl-CoA + NAD+ <=> Crotonoyl-CoA + NADH + H+ (R01171, EC 1.3.1.44). Catalysed by enoyl-[acyl-carrier protein] reductase / trans-2-enoyl-CoA reductase (NAD+): AHML_00240, AHML_13955.
- myo-Inositol <=> 2,4,6/3,5-Pentahydroxycyclohexanone. myo-Inositol + NAD+ <=> 2,4,6/3,5-Pentahydroxycyclohexanone + NADH + H+ (R01183, EC 1.1.1.18). Catalysed by myo-inositol 2-dehydrogenase / D-chiro-inositol 1-dehydrogenase: AHML_14765.
- 2,4,6/3,5-Pentahydroxycyclohexanone <=> 3D-3,5/4-Trihydroxycyclohexane-1,2-dione. 2,4,6/3,5-Pentahydroxycyclohexanone <=> 3D-3,5/4-Trihydroxycyclohexane-1,2-dione + H2O (R02782, EC 4.2.1.44). Catalysed by inosose dehydratase: AHML_14735.
- 3D-3,5/4-Trihydroxycyclohexane-1,2-dione <=> 5-Deoxy-D-glucuronate. 3D-3,5/4-Trihydroxycyclohexane-1,2-dione + H2O <=> 5-Deoxy-D-glucuronate (R08603, EC 3.7.1.22). Catalysed by 3D-(3,5/4)-trihydroxycyclohexane-1,2-dione acylhydrolase (decyclizing): AHML_14780.
- 5-Deoxy-D-glucuronate <=> 2-Deoxy-5-keto-D-gluconic acid (R08503, EC 5.3.1.30). Catalysed by 5-deoxy-glucuronate isomerase: AHML_14730.
- 2-Deoxy-5-keto-D-gluconic acid <=> 2-Deoxy-5-keto-D-gluconic acid 6-phosphate. 2-Deoxy-5-keto-D-gluconic acid + ATP <=> 2-Deoxy-5-keto-D-gluconic acid 6-phosphate + ADP (R05661, EC 2.7.1.92). Catalysed by 5-dehydro-2-deoxygluconokinase: AHML_14740.
- Benzoyl phosphate <=> Benzoate. Benzoyl phosphate + H2O <=> Benzoate + Orthophosphate (R01421, EC 3.6.1.7). Catalysed by acylphosphatase: AHML_11780.
- Pyridoxamine <=> Pyridoxal. Pyridoxamine + H2O + Oxygen <=> Pyridoxal + Ammonia + Hydrogen peroxide (R01710, EC 1.4.3.5). Catalysed by pyridoxamine 5'-phosphate oxidase: AHML_07615.
- Pyridoxine <=> Pyridoxal. Pyridoxine + Oxygen <=> Pyridoxal + Hydrogen peroxide (R01711, EC 1.4.3.5). Catalysed by pyridoxamine 5'-phosphate oxidase: AHML_07615.
- L-Homoserine <=> O-Phospho-L-homoserine. ATP + L-Homoserine <=> ADP + O-Phospho-L-homoserine (R01771, EC 2.7.1.39). Catalysed by homoserine kinase: AHML_16285.
- O-Phospho-L-homoserine <=> L-Threonine. O-Phospho-L-homoserine + H2O <=> L-Threonine + Orthophosphate (R01466, EC 4.2.3.1). Catalysed by threonine synthase: AHML_03910, AHML_16280.
- L-Homoserine <=> L-Aspartate 4-semialdehyde. L-Homoserine + NAD+ <=> L-Aspartate 4-semialdehyde + NADH + H+ (R01773, EC 1.1.1.3). Catalysed by bifunctional aspartokinase / homoserine dehydrogenase 1: thrA; bifunctional aspartokinase / homoserine dehydrogenase 2: metL.
- L-Homoserine <=> L-Aspartate 4-semialdehyde. L-Homoserine + NADP+ <=> L-Aspartate 4-semialdehyde + NADPH + H+ (R01775, EC 1.1.1.3). Catalysed by bifunctional aspartokinase / homoserine dehydrogenase 1: thrA; bifunctional aspartokinase / homoserine dehydrogenase 2: metL.
- L-Homoserine <=> O-Succinyl-L-homoserine. Succinyl-CoA + L-Homoserine <=> CoA + O-Succinyl-L-homoserine (R01777, EC 2.3.1.46). Catalysed by homoserine O-succinyltransferase/O-acetyltransferase: AHML_02520.
- Trimethylamine N-oxide <=> Trimethylamine. Trimethylamine + 2 Ferricytochrome c + H2O <=> Trimethylamine N-oxide + 2 Ferrocytochrome c + 2 H+ (R02560, EC 1.7.2.3). Catalysed by trimethylamine-N-oxide reductase (cytochrome c): AHML_15860; trimethylamine-N-oxide reductase (cytochrome c): AHML_21350.
- N-Succinyl-LL-2,6-diaminoheptanedioate <=> LL-2,6-Diaminoheptanedioate. N-Succinyl-LL-2,6-diaminoheptanedioate + H2O <=> Succinate + LL-2,6-Diaminoheptanedioate (R02734, EC 3.5.1.18). Catalysed by succinyl-diaminopimelate desuccinylase: AHML_08215.
- LL-2,6-Diaminoheptanedioate <=> meso-2,6-Diaminoheptanedioate (R02735, EC 5.1.1.7). Catalysed by diaminopimelate epimerase: dapF (AHML_02440).
- meso-2,6-Diaminoheptanedioate <=> L-Lysine. meso-2,6-Diaminoheptanedioate <=> L-Lysine + CO2 (R00451, EC 4.1.1.20). Catalysed by diaminopimelate decarboxylase: AHML_02435.
- Oxamate + Carbamoyl phosphate <=> Oxalureate. Carbamoyl phosphate + Oxamate <=> Orthophosphate + Oxalureate (R02937, EC 2.1.3.5). Catalysed by oxamate carbamoyltransferase subunit AllF: AHML_15755.
- L-Fucose <=> L-Fuculose (R03163, EC 5.3.1.25, 5.3.1.3). Catalysed by L-fucose/D-arabinose isomerase: fucI (AHML_07125).
- L-Fuculose <=> L-Fuculose 1-phosphate. ATP + L-Fuculose <=> ADP + L-Fuculose 1-phosphate (R03241, EC 2.7.1.51). Catalysed by L-fuculokinase: AHML_07120.
- L-Fuculose 1-phosphate <=> (S)-Lactaldehyde + Glycerone phosphate. L-Fuculose 1-phosphate <=> Glycerone phosphate + (S)-Lactaldehyde (R02262, EC 4.1.2.17). Catalysed by L-fuculose-phosphate aldolase: AHML_07115.
- D-Fructose <=> D-Fructose 1-phosphate. Protein N(pi)-phospho-L-histidine + D-Fructose <=> Protein histidine + D-Fructose 1-phosphate (R03232, EC 2.7.1.202). Catalysed by fructose PTS system EIIB component: AHML_07675; fructose PTS system EIIBC or EIIC component: AHML_11200.
- 3-Hydroxy-3-(4-methylpent-3-en-1-yl)glutaryl-CoA <=> 7-Methyl-3-oxo-6-octenoyl-CoA. 3-Hydroxy-3-(4-methylpent-3-en-1-yl)glutaryl-CoA <=> 7-Methyl-3-oxo-6-octenoyl-CoA + Acetate (R08090, EC 4.1.3.4). Catalysed by hydroxymethylglutaryl-CoA lyase: AHML_12720.
- 7-Methyl-3-oxo-6-octenoyl-CoA <=> 5-Methylhex-4-enoyl-CoA + Acetyl-CoA. 7-Methyl-3-oxo-6-octenoyl-CoA + CoA <=> 5-Methylhex-4-enoyl-CoA + Acetyl-CoA (R08091, EC 2.3.1.16). Catalysed by acetyl-CoA acyltransferase: fadA, fadI.
- (2E)-5-Methylhexa-2,4-dienoyl-CoA <=> 3-Hydroxy-5-methylhex-4-enoyl-CoA. (2E)-5-Methylhexa-2,4-dienoyl-CoA + H2O <=> 3-Hydroxy-5-methylhex-4-enoyl-CoA (R08093, EC 4.2.1.17). Catalysed by 3-hydroxyacyl-CoA dehydrogenase / enoyl-CoA hydratase / 3-hydroxybutyryl-CoA epimerase: fadJ; 3-hydroxyacyl-CoA dehydrogenase / enoyl-CoA hydratase / 3-hydroxybutyryl-CoA epimerase / enoyl-CoA isomerase: fadB.
- 3-Hydroxy-5-methylhex-4-enoyl-CoA <=> 5-Methyl-3-oxo-4-hexenoyl-CoA. 3-Hydroxy-5-methylhex-4-enoyl-CoA + NAD+ <=> 5-Methyl-3-oxo-4-hexenoyl-CoA + NADH + H+ (R08094, EC 1.1.1.35). Catalysed by 3-hydroxyacyl-CoA dehydrogenase / enoyl-CoA hydratase / 3-hydroxybutyryl-CoA epimerase: fadJ; 3-hydroxyacyl-CoA dehydrogenase / enoyl-CoA hydratase / 3-hydroxybutyryl-CoA epimerase / enoyl-CoA isomerase: fadB.
- 5-Methyl-3-oxo-4-hexenoyl-CoA <=> 3-Methylcrotonyl-CoA. 5-Methyl-3-oxo-4-hexenoyl-CoA + CoA <=> 3-Methylcrotonyl-CoA + Acetyl-CoA (R08095, EC 2.3.1.16). Catalysed by acetyl-CoA acyltransferase: fadA, fadI.
- 2-Aminoethylphosphonate <=> Phosphonoacetaldehyde. 2-Aminoethylphosphonate + Pyruvate <=> Phosphonoacetaldehyde + L-Alanine (R04152, EC 2.6.1.37). Catalysed by 2-aminoethylphosphonate-pyruvate transaminase: AHML_10470.
- O-Phospho-L-serine <=> 3-Phosphonooxypyruvate. O-Phospho-L-serine + 2-Oxoglutarate <=> 3-Phosphonooxypyruvate + L-Glutamate (R04173, EC 2.6.1.52). Catalysed by phosphoserine aminotransferase: AHML_13055.
- 2,3,4,5-Tetrahydrodipicolinate <=> (2S,4S)-4-Hydroxy-2,3,4,5-tetrahydrodipicolinate. 2,3,4,5-Tetrahydrodipicolinate + NAD+ + H2O <=> (2S,4S)-4-Hydroxy-2,3,4,5-tetrahydrodipicolinate + NADH + H+ (R04198, EC 1.17.1.8). Catalysed by 4-hydroxy-tetrahydrodipicolinate reductase: AHML_14465.
- 2,3,4,5-Tetrahydrodipicolinate <=> (2S,4S)-4-Hydroxy-2,3,4,5-tetrahydrodipicolinate. 2,3,4,5-Tetrahydrodipicolinate + NADP+ + H2O <=> (2S,4S)-4-Hydroxy-2,3,4,5-tetrahydrodipicolinate + NADPH + H+ (R04199, EC 1.17.1.8). Catalysed by 4-hydroxy-tetrahydrodipicolinate reductase: AHML_14465.
- 2,3,4,5-Tetrahydrodipicolinate <=> N-Succinyl-2-L-amino-6-oxoheptanedioate. Succinyl-CoA + 2,3,4,5-Tetrahydrodipicolinate + H2O <=> CoA + N-Succinyl-2-L-amino-6-oxoheptanedioate (R04365, EC 2.3.1.117). Catalysed by 2,3,4,5-tetrahydropyridine-2,6-dicarboxylate N-succinyltransferase: dapD (AHML_06235).
- N-Succinyl-LL-2,6-diaminoheptanedioate <=> N-Succinyl-2-L-amino-6-oxoheptanedioate. N-Succinyl-LL-2,6-diaminoheptanedioate + 2-Oxoglutarate <=> N-Succinyl-2-L-amino-6-oxoheptanedioate + L-Glutamate (R04475, EC 2.6.1.17). Catalysed by acetylornithine/N-succinyldiaminopimelate aminotransferase: argD (AHML_17050).
- trans-3-Chloro-2-propene-1-ol <=> trans-3-Chloroallyl aldehyde. trans-3-Chloro-2-propene-1-ol + NAD+ <=> trans-3-Chloroallyl aldehyde + NADH + H+ (R05233, EC 1.1.1.1). Catalysed by S-(hydroxymethyl)glutathione dehydrogenase / alcohol dehydrogenase: AHML_01070; acetaldehyde dehydrogenase / alcohol dehydrogenase: AHML_13890; alcohol dehydrogenase: AHML_08140.
- cis-3-Chloro-2-propene-1-ol <=> cis-3-Chloroallyl aldehyde. cis-3-Chloro-2-propene-1-ol + NAD+ <=> cis-3-Chloroallyl aldehyde + NADH + H+ (R05234, EC 1.1.1.1). Catalysed by S-(hydroxymethyl)glutathione dehydrogenase / alcohol dehydrogenase: AHML_01070; acetaldehyde dehydrogenase / alcohol dehydrogenase: AHML_13890; alcohol dehydrogenase: AHML_08140.
- Benzoylacetyl-CoA <=> Benzoyl-CoA. Benzoylacetyl-CoA + CoA <=> Benzoyl-CoA + Acetyl-CoA (R05506, EC 2.3.1.16). Catalysed by acetyl-CoA acyltransferase: fadA, fadI.
- Biuret <=> Urea-1-carboxylate. Biuret + H2O <=> Urea-1-carboxylate + Ammonia (R05563, EC 3.5.1.84). Catalysed by biuret amidohydrolase: AHML_15750.
- 1-Hydroxymethylnaphthalene <=> 1-Naphthaldehyde. 1-Hydroxymethylnaphthalene + NAD+ <=> 1-Naphthaldehyde + NADH + H+ (R06917, EC 1.1.1.1). Catalysed by S-(hydroxymethyl)glutathione dehydrogenase / alcohol dehydrogenase: AHML_01070; acetaldehyde dehydrogenase / alcohol dehydrogenase: AHML_13890; alcohol dehydrogenase: AHML_08140.
- (2-Naphthyl)methanol <=> 2-Naphthaldehyde. (2-Naphthyl)methanol + NAD+ <=> 2-Naphthaldehyde + NADH + H+ (R06927, EC 1.1.1.1). Catalysed by S-(hydroxymethyl)glutathione dehydrogenase / alcohol dehydrogenase: AHML_01070; acetaldehyde dehydrogenase / alcohol dehydrogenase: AHML_13890; alcohol dehydrogenase: AHML_08140.
- 2-Phenylacetamide <=> Phenylacetic acid. 2-Phenylacetamide + H2O <=> Phenylacetic acid + Ammonia (R02540, EC 3.5.1.4). Catalysed by amidase: AHML_03790.
- Benzamide <=> Benzoate. Benzamide + H2O <=> Benzoate + Ammonia (R05590, EC 3.5.1.4). Catalysed by amidase: AHML_03790.
- Trinitrotoluene <=> 4-Hydroxylamino-2,6-dinitrotoluene. Trinitrotoluene + 2 NADPH + 2 H+ <=> 4-Hydroxylamino-2,6-dinitrotoluene + 2 NADP+ + H2O (R08014, EC 1.-.-.-). Catalysed by N-ethylmaleimide reductase: AHML_03770, AHML_14065.
- 2,4-Diamino-6-nitrotoluene <=> 2,4-Diamino-6-hydroxylaminotoluene (R08034, EC 1.12.99.6). Catalysed by hydrogenase large subunit: AHML_13385; hydrogenase small subunit: AHML_13400.
- Trinitrotoluene <=> 4-Hydroxylamino-2,6-dinitrotoluene. Trinitrotoluene + 2 NADH + 2 H+ <=> 4-Hydroxylamino-2,6-dinitrotoluene + 2 NAD+ + H2O (R08017, EC 1.-.-.-). Catalysed by N-ethylmaleimide reductase: AHML_03770, AHML_14065.
- Trinitrotoluene <=> 2-Hydroxylamino-4,6-dinitrotoluene. Trinitrotoluene + 2 NADH + 2 H+ <=> 2-Hydroxylamino-4,6-dinitrotoluene + 2 NAD+ + H2O (R08042, EC 1.-.-.-). Catalysed by N-ethylmaleimide reductase: AHML_03770, AHML_14065.
- (R)-Lactate <=> Methylglyoxal. (R)-Lactate <=> Methylglyoxal + H2O (R09796, EC 4.2.1.130). Catalysed by D-lactate dehydratase / protein deglycase: AHML_16790.
- 1D-chiro-Inositol <=> 1-Keto-D-chiro-inositol. 1D-chiro-Inositol + NAD+ <=> 1-Keto-D-chiro-inositol + NADH + H+ (R09951, EC 1.1.1.369). Catalysed by myo-inositol 2-dehydrogenase / D-chiro-inositol 1-dehydrogenase: AHML_14765.
- 3,24-Dioxocholest-4-en-26-oyl-CoA <=> 3-Oxochol-4-en-24-oyl-CoA. 3,24-Dioxocholest-4-en-26-oyl-CoA + CoA <=> 3-Oxochol-4-en-24-oyl-CoA + Propanoyl-CoA (R13467, EC 2.3.1.16). Catalysed by acetyl-CoA acyltransferase: fadA, fadI.
- 3,22-Dioxochol-4-en-24-oyl-CoA <=> 3-Oxopregnene-20-carboxyl-CoA. 3,22-Dioxochol-4-en-24-oyl-CoA + CoA <=> 3-Oxopregnene-20-carboxyl-CoA + Acetyl-CoA (R13471, EC 2.3.1.16). Catalysed by acetyl-CoA acyltransferase: fadA, fadI.
- 3-[(3aS,4S,5R,7aS)-5-Hydroxy-7a-methyl-1-oxooctahydro-1H-inden-4-yl]-3-oxopropanoyl-CoA <=> (3aS,4S,5R,7aS)-5-Hydroxy-7a-methyl-1-oxooctahydro-1H-indene-4-carboxyl-CoA + Acetyl-CoA. 3-[(3aS,4S,5R,7aS)-5-Hydroxy-7a-methyl-1-oxooctahydro-1H-inden-4-yl]-3-oxopropanoyl-CoA + CoA <=> (3aS,4S,5R,7aS)-5-Hydroxy-7a-methyl-1-oxooctahydro-1H-indene-4-carboxyl-CoA + Acetyl-CoA (R13479, EC 2.3.1.16). Catalysed by acetyl-CoA acyltransferase: fadA, fadI.
- 9-Carboxy-6-methyl-3,7-dioxononanoyl-CoA <=> 7-Carboxy-4-methyl-5-oxoheptanoyl-CoA. 9-Carboxy-6-methyl-3,7-dioxononanoyl-CoA + CoA <=> 7-Carboxy-4-methyl-5-oxoheptanoyl-CoA + Acetyl-CoA (R13483, EC 2.3.1.16). Catalysed by acetyl-CoA acyltransferase: fadA, fadI.

Other genes on the map
- fucU (AHML_07110): L-fucose mutarotase [K02431; EC 5.1.3.29]
- AHML_15865: trimethylamine N-oxide reductase cytochrome c-type subunit [K03532]
- AHML_21345: cytochrome c-type protein TorC [K03532]
- AHML_15855: chaperone protein TorD [K03533]
- AHML_17840: chaperone protein TorD [K03533]
- AHML_09670: ferredoxin, 2Fe-2S type, ISC system [K04755]

The pathway described above: Microbial metabolism in diverse environments - Aeromonas hydrophila ML09-119
KEGG pathway ahy01120

Modules complete in this genome
- Pentose phosphate pathway, non-oxidative phase, fructose-6P => ribose-5P (M00007)
- Assimilatory sulfate reduction, sulfate => H2S (M00176)
- Dissimilatory nitrate reduction, nitrate => ammonia (M00530)
- Phosphate acetyltransferase-acetate kinase pathway, acetyl-CoA => acetate (M00579)
- CAM (Crassulacean acid metabolism), dark (M00168)
- Methylcitrate cycle (M00982)
- Sulfur reduction, sulfur => sulfide (M00986)
